De Novo Triacylglycerol Biosynthesis TG(10:0/13:0/i-17:0) (SMP0108585, PW109627)

Organism: Bos taurus
Category: Metabolic

Summary
A triglyceride (TG, triacylglycerol, TAG, or triacylglyceride) is an ester derived from glycerol and three fatty acids. Triglycerides are the main constituents of body fat in humans and other animals, as well as vegetable fat. They are also present in the blood to enable the bidirectional transference of adipose fat and blood glucose from the liver, and are a major component of human skin oils (Wikipedia). De novo biosynthesis of triglycerides is also known as the phosphatidic acid pathway, and it is mainly associated with the liver and adipose tissue. All membrane-localized enzymes are coloured dark green in the image. First, dihydroxyacetone phosphate (or glycerone phosphate) from glycolysis is used by the cytosolic enzyme glycerol-3-phosphate dehydrogenase [NAD(+)] to synthesize sn-glycerol 3-phosphate. Second, the mitochondrial outer membrane enzyme glycerol-3-phosphate acyltransferase esterifies an acyl-group to the sn-1 position of sn-glycerol 3-phosphate to form 1-acyl-sn-glycerol 3-phosphate (lysophosphatidic acid or LPA). The next three steps are localized to the endoplasmic reticulum membrane. The enzyme 1-acyl-sn-glycerol-3-phosphate acyltransferase converts LPA into phosphatidic acid (1,2-diacyl-sn-glycerol 3-phosphate) by esterifying an acyl-group to the sn-2 position of the glycerol backbone. Next, magnesium-dependent phosphatidate phosphatase catalyzes the conversion of phosphatidic acid into diacylglycerol. Last, the enzyme diacylglycerol O-acyltransferase synthesizes triacylglycerol from diacylglycerol and a fatty acyl-CoA.

Proteins
Glycerol-3-phosphate dehydrogenase [NAD(+)], cytoplasmic (GPD1, Q5EA88); Dihydroxyacetone phosphate acyltransferase (GNPAT, A4IF87); Lipin 1 (LPIN1, E1BPE8); Diacylglycerol O-acyltransferase 1 (DGAT1, Q8MK44); 1-acyl-sn-glycerol-3-phosphate acyltransferase alpha (AGPAT1, Q95JH2)

Metabolites
Coenzyme A; DG(10:0/13:0/0:0); Decanoyl-CoA; Dihydroxyacetone phosphate; Glycerol 3-phosphate; Hydrogen Ion; Isoheptadecanoyl-CoA; LPA(10:0/0:0); NAD; NADH; PA(10:0/13:0); Phosphate; TG(10:0/13:0/i-17:0); Tridecanoyl-CoA; Water

Reactions and transport
1. NADH + Dihydroxyacetone phosphate + Hydrogen Ion => NAD + Glycerol 3-phosphate; enzyme: Glycerol-3-phosphate dehydrogenase [NAD(+)], cytoplasmic (GPD1)
2. Decanoyl-CoA + Glycerol 3-phosphate => Coenzyme A + LPA(10:0/0:0); enzyme: Dihydroxyacetone phosphate acyltransferase (GNPAT)
3. Transport: LPA(10:0/0:0) [Mitochondrial Outer Membrane] => LPA(10:0/0:0) [Endoplasmic Reticulum Membrane]
4. Tridecanoyl-CoA + LPA(10:0/0:0) => Coenzyme A + PA(10:0/13:0); enzyme: 1-acyl-sn-glycerol-3-phosphate acyltransferase alpha (AGPAT1)
5. Water + PA(10:0/13:0) => DG(10:0/13:0/0:0) + Phosphate; enzyme: Lipin 1 (LPIN1)
6. DG(10:0/13:0/0:0) + Isoheptadecanoyl-CoA => TG(10:0/13:0/i-17:0) + Coenzyme A; enzyme: Diacylglycerol O-acyltransferase 1 (DGAT1)

Linked pathways
Glycolysis via Dihydroxyacetone phosphate